AGORA 1.03 Pseudomonas monteilii QM: Oxidative phosphorylation
Organism: Pseudomonas monteilii QM
5 reactions and 15 genes.

1. Cytochrome Cbb3 oxidase (Ubiquinol) (CCOuq)
   4 H+ [cytosol] + 0.5 O2 [cytosol] + Ubiquinol-8 [cytosol] → H2O [cytosol] + 4 H+ [extracellular space] + Ubiquinone-8 [cytosol]
   Genes: 1123524.3.peg.2364 and 1123524.3.peg.2365 and 1123524.3.peg.2366 and 1123524.3.peg.2367

2. cytochrome-c oxidase (2 protons) (CYO1b)
   2 Ferrocytochrome C + 2 H+ + 0.5 O2 → 2 Ferricytochrome c + H2O  (cytosol)
   Genes: ((g.24403.CDS.1786)) or ((g.24403.CDS.231 or g.24403.CDS.253)) or ((g.24403.CDS.1720)) or ((g.24403.CDS.917 or g.24403.CDS.682)) or ((g.24403.CDS.892)) or ((g.24403.CDS.877 or g.24403.CDS.39)) or ((g.24403.CDS.1364))

3. cytochrome-c oxidase (H+/e- = 2) (CYOO3), EC 1.9.3.1
   2 Ferrocytochrome C [cytosol] + 6 H+ [cytosol] + 0.5 O2 [cytosol] → 2 Ferricytochrome c [cytosol] + H2O [cytosol] + 4 H+ [extracellular space]
   Genes: (g.24403.CDS.1720) and (g.24403.CDS.1364) and (g.24403.CDS.1786)

4. Cytochrome oxidase, proton pump (Menaquinol) (CYOmq)
   4 H+ [cytosol] + Menaquinol 8 [cytosol] + 0.5 O2 [cytosol] → H2O [cytosol] + 4 H+ [extracellular space] + Menaquinone 8 [cytosol]
   Genes: 1123524.3.peg.2364 and 1123524.3.peg.2365 and 1123524.3.peg.2366 and 1123524.3.peg.2367

5. Inorganic Diphosphatase (PPA), EC 3.6.1.1
   H2O + Diphosphate → H+ + 2 phosphate  (cytosol)
   Genes: g.24403.CDS.4983